One subsystem of AGORA2 Clostridium sp AT4, a genome-scale metabolic model of Clostridium sp AT4, version 2.01: 8 reactions and 10 genes.

reaction | equation | compartment | EC | gene rule | PMID
D-Fructose 1-Phosphate D-Glyceraldehyde-3-Phosphate-Lyase | D-Fructose 1-phosphate <-> Dihydroxyacetone phosphate + D-Glyceraldehyde | cytosol | 4.1.2.13 | BN3656_RS13815 or BN3656_RS00840 or BN3656_RS16065 | -
Rhamnulose-1-phosphate aldolase | L-Rhamnulose 1-phosphate <-> Dihydroxyacetone phosphate + (S)-lactaldehyde | cytosol | 4.1.2.19 | BN3656_RS09595 | -
GDP-D-Mannose Dehydratase | GDP-alpha-D-mannose(2-) -> GDP-4-dehydro-6-deoxy-alpha-D-mannose(2-) + H2O | cytosol | 4.2.1.47 | BN3656_RS15805 | -
GDP-L-Fucose Synthase | GDP-4-dehydro-6-deoxy-alpha-D-mannose(2-) + H+ + NADPH -> GDP-L-fucose(2-) + NADP+ | cytosol | 1.1.1.271 | BN3656_RS15795 | -
Hexokinase (D-Fructose:ATP) | ATP + D-Fructose -> ADP + D-Fructose 6-phosphate + H+ | cytosol | 2.7.1.1, 2.7.1.4 | BN3656_RS12505 | -
Phosphomannomutase | D-Mannose 1-phosphate <-> D-Mannose 6-phosphate | cytosol | 5.4.2.8 | BN3656_RS01675 | -
L-rhamnose isomerase | L-Rhamnose <-> L-Rhamnulose | cytosol | 5.3.1.14 | BN3656_RS09590 | -
rhamnulokinase | ATP + L-Rhamnulose -> ADP + H+ + L-Rhamnulose 1-phosphate | cytosol | 2.7.1.5 | BN3656_RS09585 | -

Subsystem: Fructose and mannose metabolism